Pathway: Streptomycin biosynthesis - Pseudomonas sp. Lz4W
KEGG pathway pslz00521
Organism: Pseudomonas sp. Lz4W (Prokaryotes > Bacteria > other Gammaproteobacteria > Pseudomonas)
Genes are placed on KEGG's reference pathway by orthology. The organism may not use every step.
Only part of this genome's gene assignments is listed here.
Class: Metabolism > Biosynthesis of other secondary metabolites

Reactions
- myo-Inositol => 2,4,6/3,5-Pentahydroxycyclohexanone. myo-Inositol + NAD+ <=> 2,4,6/3,5-Pentahydroxycyclohexanone + NADH + H+ (R01183, EC 1.1.1.18). Catalysed by myo-inositol 2-dehydrogenase / D-chiro-inositol 1-dehydrogenase: B195_013320.
